One subsystem of mko_add_c0_from_modelseed (xinlia/BuildGEM), a genome-scale metabolic model of Methylomonas koyamae: 9 reactions.
The model file names no subsystems; reactions are grouped by the subsystem or pathway that their identifiers have in BiGG, VMH, KEGG or MetaCyc, so a group may be only a fragment of its pathway.

reaction | equation | compartment | EC | gene rule | PMID
hydroxypyruvate aldose-ketose-isomerase | Hydroxypyruvate -> Tartronate semialdehyde | cytosol | 5.3.1.22 | - | -
Formate:NAD+ oxidoreductase | NAD + Formate <-> NADH + CO2 | cytosol | 1.17.1.9, 1.2.1.2 | - | -
(S)-Malate:CoA ligase (ADP-forming) | ATP + CoA + L-Malate -> ADP + Phosphate + Malyl-CoA | cytosol | 6.2.1.9 | - | -
(3S)-3-carboxy-3-hydroxypropanoyl-CoA glyoxylate-lyase (acetyl-CoA-forming) | Malyl-CoA <-> Acetyl-CoA + Glyoxalate | cytosol | 4.1.3.24 | - | -
L-erythro-3-Methylmalyl-CoA glyoxylate-lyase (propanoyl-CoA-forming) | Propionyl-CoA + Glyoxalate -> L-erythro-3-Methylmalyl-CoA | cytosol | 4.1.3.24 | - | -
4-hydroxy-2-oxoglutarate glyoxylate-lyase (pyruvate-forming) | 4-Hydroxy-2-oxoglutarate <-> Pyruvate + Glyoxalate | cytosol | 4.1.3.16, 4.1.3.42 | - | -
2-Phosphoglycolate phosphohydrolase | 2-Phosphoglycolate + H2O -> Phosphate + Glycolate | cytosol | 3.1.3.18 | - | -
Glycolate:(acceptor) 2-oxidoreductase | Glycolate + A -> Glyoxalate + AH2 | cytosol | 1.1.99.14 | - | -
glycine synthase | NAD + Glycine + Tetrahydrofolate -> NADH + CO2 + NH3 + 5-10-Methylenetetrahydrofolate | cytosol | 1.4.4.2, 1.8.1.4, 2.1.2.10 | - | -

Subsystem: Glyoxylate and dicarboxylate metabolism